One subsystem of EMBL GEMs Olsenella umbonata DSM 22620, a genome-scale metabolic model of Olsenella umbonata DSM 22620: 5 reactions and 5 genes.
The model file names no subsystems; reactions are grouped by the subsystem or pathway that their identifiers have in BiGG, VMH, KEGG or MetaCyc, so a group may be only a fragment of its pathway.

1. Sulfate adenyltransferase, EC 2.7.7.4
   ATP + GTP + H2O + Sulfate → Adenosine 5'-phosphosulfate + GDP + Phosphate + Diphosphate  (cytosol)
   Genes: WP_090845484.1

2. Serine O-acetyltransferase, EC 2.3.1.30
   Acetyl-CoA + L-Serine ⇌ O-Acetyl-L-serine + CoA  (cytosol)
   Genes: WP_090864162.1

3. Cysteine synthase, EC 2.5.1.65
   O-Acetyl-L-serine + Hydrogen sulfide → Acetate + L-Cysteine + H+  (cytosol)
   Genes: WP_090863649.1

4. Cysteine desulfurase
   L-Cysteine → L-Alanine + Sulfur  (cytosol)
   Genes: WP_090862067.1

5. Cysteine transaminase, EC 2.6.1.3
   2-Oxoglutarate + L-Cysteine ⇌ L-Glutamate + Mercaptopyruvate  (cytosol)
   Genes: WP_090861804.1

Subsystem: Cysteine Metabolism